One subsystem of 121114_Recon2betaRecon (opencobra/cobratoolbox), a genome-scale metabolic model of Homo sapiens: 177 reactions and 122 genes.

1. adentylate kinase (GTP), EC 2.7.4.10, 2.7.4.4
   AMP + GTP ⇌ ADP + GDP  (cytosol)
   Genes: (AK5) or (AK5)
   Evidence: PMID 9434148

2. adenosine kinase, mitochondrial, EC 2.7.1.20
   ATP(4-) + adenosine → H+ + ADP + AMP(2-)  (mitochondrion)

3. adenylate kinase, mitochondrial, EC 2.7.4.3
   ATP(4-) + AMP(2-) ⇌ 2 ADP  (mitochondrion)
   Genes: (AK4) or (AK4) or (AK2) or (AK2) or (AK2) or (AK4)
   Evidence: PMID 11485571, 195572, 8843353, 9434148

4. adentylate kinase (GTP), EC 2.7.4.10, 2.7.4.4
   AMP(2-) + GTP ⇌ ADP + GDP  (mitochondrion)
   Genes: AK3
   Evidence: PMID 11485571

5. ADPglucose diphosphatase, EC 3.6.1.21
   H2O + ADP alpha-D-glucoside(2-) → 2 H+ + AMP + D-Glucose 1-phosphate  (cytosol)
   Genes: NUDT5
   Evidence: PMID 10567213, 10722730, 12717453
   Note: Based on Yang  et al, JBC, 2000, 275, 8844-8853

6. ADPmannose diphosphatase, EC 3.6.1.21
   H2O + ADPmannose → 2 H+ + AMP + D-Mannose 1-phosphate  (cytosol)
   Genes: NUDT5
   Evidence: PMID 10567213, 10722730, 12717453
   Note: Based on Yang  et al, JBC, 2000, 275, 8844-8853 IT

7. ADPribose diphosphatase, EC 3.6.1.13
   H2O + ADPribose → 2 H+ + AMP + alpha-D-Ribose 5-phosphate  (cytosol)
   Genes: NUDT5
   Evidence: PMID 10567213, 10722730, 12717453

8. ADPribose diphosphatase (mitochondrial), EC 3.6.1.13
   H2O + D-ribofuranos-5-yl-ADP(2-) → 2 H+ + AMP(2-) + alpha-D-Ribose 5-phosphate  (mitochondrion)
   Genes: (NUDT9) or (NUDT9) or (NUDT9)
   Evidence: PMID 12427752, 12948489, 15347676

9. Adenosine monophosphate deaminase, EC 3.5.4.6
   H2O + H+ + AMP → Ammonium + IMP  (cytosol)
   Genes: (AMPD2) or (AMPD1) or (AMPD2) or (AMPD3) or (AMPD2)
   Evidence: PMID 1400401, 2345176

10. adenylosuccinate synthase, EC 6.3.4.4
   L-aspartate(1-) + GTP + IMP → 2 H+ + phosphate + GDP + N6-(1,2-Dicarboxyethyl)-AMP  (cytosol)
   Genes: (ADSS2) or (ADSS1) or (ADSS1)
   Evidence: PMID 1592113

11. adenylosuccinate lyase, EC 4.3.2.2
   N6-(1,2-Dicarboxyethyl)-AMP → AMP + Fumarate  (cytosol)
   Genes: (ADSL) or (ADSL)
   Evidence: PMID 1302001, 2004782

12. IMP dehydrogenase, EC 1.1.1.205
   H2O + NAD+ + IMP → H+ + NADH + Xanthosine 5'-phosphate  (cytosol)
   Genes: (IMPDH1) or (IMPDH2) or (IMPDH1)
   Evidence: PMID 16464785

13. GMP synthase, EC 6.3.5.2
   H2O + ATP(4-) + L-glutamine + Xanthosine 5'-phosphate → 2 H+ + L-glutamate(1-) + AMP + Diphosphate + GMP  (cytosol)
   Genes: GMPS

14. guanylate kinase (GMP:ATP), EC 2.7.4.8
   ATP(4-) + GMP ⇌ ADP + GDP  (cytosol)
   Genes: GUK1

15. GMP reductase, EC 1.7.1.7
   2 H+ + NADPH + GMP → Ammonium + NADP+ + IMP  (cytosol)
   Genes: (GMPR) or (GMPR2) or (GMPR2) or (GMPR2)
   Evidence: PMID 12009299, 8188226

16. 5'-nucleotidase (GMP), EC 3.1.3.5
   H2O + GMP → phosphate + Guanosine  (cytosol)
   Genes: NT5C2
   Evidence: PMID 8450671
   Note: Wide specificity for 5'-nucleotides Also see EC 3.1.3.31

17. Guanosine aminohydrolase EC:3.5.4.15
   H2O + H+ + Guanosine ⇌ Ammonium + xanthosine  (cytosol)
   Evidence: PMID 10348987, 14725335

18. purine-nucleoside phosphorylase (Xanthosine), EC 3.4.2.1
   phosphate + xanthosine ⇌ Xanthine + alpha-D-Ribose 1-phosphate  (cytosol)
   Genes: PNP
   Evidence: PMID 6087295, 9305963
   Note: Specificity not completely determined. Can also catalyse ribosyltransferase reactions of the type catalysed by EC 2.4.2.5, nucleoside ribosyltransferasextsn

19. purine-nucleoside phosphorylase (Adenosine), EC 3.4.2.1
   phosphate + Adenosine ⇌ Adenine + alpha-D-Ribose 1-phosphate  (cytosol)
   Genes: PNP
   Evidence: PMID 6087295, 9305963
   Note: Specificity not completely determined. Can also catalyse ribosyltransferase reactions of the type catalysed by EC 2.4.2.5, nucleoside ribosyltransferase

20. Xanthine:NAD+ oxidoreductase Purine metabolism EC:1.17.1.4
   H2O + NAD+ + Hypoxanthine ⇌ H+ + NADH + Xanthine  (cytosol)
   Evidence: PMID 2713424, 8248161

21. Hypoxanthine:oxygen oxidoreductase Purine metabolism EC:1.17.3.2
   H2O + O2 + Hypoxanthine ⇌ Hydrogen peroxide + Xanthine  (cytosol)
   Evidence: PMID 11993848, 1643670, 3010873, 8343533

22. 5'-nucleotidase (XMP), EC 3.1.3.5
   H2O + Xanthosine 5'-phosphate → phosphate + xanthosine  (cytosol)
   Genes: NT5C2
   Evidence: PMID 15699053
   Note: Wide specificity for 5'-nucleotides Also see EC 3.1.3.31. Rat

23. Ap4A hydrolase, asymmetrically, EC 3.6.1.17
   H2O + P(1),P(4)-bis(5'-adenosyl) tetraphosphate(4-) → ATP(4-) + 2 H+ + AMP  (cytosol)
   Genes: (NUDT2) or (NUDT2) or (NUDT2)
   Evidence: PMID 7767787, 9479504

24. adenylate kinase, EC 2.7.4.3
   ATP(4-) + AMP ⇌ 2 ADP  (cytosol)
   Genes: (AK7) or (AK1) or (AK5) or (AK5)

25. adenylate cyclase, EC 4.6.1.1
   ATP(4-) → Diphosphate + 3',5'-cyclic AMP(1-)  (cytosol)
   Genes: (ADCY6) or (ADCY10) or (ADCY3) or (ADCY6) or (ADCY8) or (ADCY2) or (ADCY7) or (ADCY1) or (ADCY4) or (ADCY9) or (ADCY5)
   Evidence: PMID 10481931, 11299302, 11423534, 11840511, 12503609, 12609998, 12623444, 1427768, 14996950, 15547246, 7860067, 7959689, 8076676

26. 3',5'-cyclic-nucleotide phosphodiesterase, EC 3.1.4.17
   H2O + 3',5'-cyclic AMP(1-) → H+ + AMP  (cytosol)
   Genes: (PDE3A) or (PDE4B) or (PDE8A) or (PDE1B) or (PDE7A) or (PDE4C) or (PDE7A) or (PDE1C) or (PDE4D) or (PDE1A) or (PDE3B) or (PDE8A) or (PDE10A) or (PDE8A) or (PDE3B) or (PDE4A) or (PDE2A) or (PDE1A) or (PDE8A) or (PDE8A) or (PDE7B) or (PDE11A) or (PDE8B)
   Evidence: PMID 10725373, 10872825, 10906126, 10952971, 11050148, 11114167, 12038792, 12135876, 12154085, 12388353, 12681444, 12764607, 14604994, 15147193, 15272012, 15480303, 8884271, 9210593, 9419816

27. adenosine kinase, EC 2.7.1.20, 2.7.1.74
   ATP(4-) + Adenosine → ADP + H+ + AMP  (cytosol)
   Genes: (ADK) or (ADK)

28. adenylyl-sulfate kinase, EC 2.7.1.25
   ATP(4-) + 5'-adenylyl sulfate(2-) → ADP + H+ + (2R,3S,4R,5R)-5-(6-amino-9H-purin-9-yl)-4-hydroxy-2-({[(sulfonatooxy)phosphinato]oxy}methyl)oxolan-3-yl phosphate  (cytosol)
   Genes: (PAPSS2) or (PAPSS1)
   Evidence: PMID 11931637, 12716056

29. 3',5'-bisphosphate nucleotidase (paps), EC 3.1.3.7
   H2O + (2R,3S,4R,5R)-5-(6-amino-9H-purin-9-yl)-4-hydroxy-2-({[(sulfonatooxy)phosphinato]oxy}methyl)oxolan-3-yl phosphate → phosphate + 5'-adenylyl sulfate(2-)  (cytosol)
   Genes: BPNT1
   Evidence: PMID 10224133

30. CTP synthase (NH3), EC 6.3.4.2
   Ammonium + ATP(4-) + UTP → ADP + 2 H+ + phosphate + CTP  (cytosol)
   Genes: CTPS1

31. cytidylate kinase (dCMP), EC 2.7.4.14
   CTP + dCMP ⇌ CDP + dCDP  (cytosol)
   Genes: CMPK1
   Evidence: PMID 10462544, 11912132

32. cytidylate kinase (CMP), EC 2.7.4.14, 2.7.4.25
   ATP(4-) + CMP ⇌ ADP + CDP  (cytosol)
   Genes: CMPK1

33. cytidylate kinase (CMP,dGTP), EC 2.7.4.14
   CMP + dGTP ⇌ CDP + dGDP  (cytosol)
   Genes: CMPK1
   Evidence: PMID 10462544, 11912132

34. cytidylate kinase (CMP)(GTP)
   GTP + CMP ⇌ GDP + CDP  (cytosol)
   Genes: (AK5) or (AK5)
   Evidence: PMID 10215863

35. cytidylate kinase (CMP,CTP), EC 2.7.4.14
   CMP + CTP ⇌ 2 CDP  (cytosol)
   Genes: CMPK1
   Evidence: PMID 10462544, 11912132

36. cytidylate kinase (CMP,UTP), EC 2.7.4.14
   CMP + UTP ⇌ UDP + CDP  (cytosol)
   Genes: CMPK1
   Evidence: PMID 10462544, 11912132

37. cytidylate kinase (CMP,dATP), EC 2.7.4.14
   dATP + CMP ⇌ dADP + CDP  (cytosol)
   Genes: CMPK1
   Evidence: PMID 10462544, 11912132

38. cytidylate kinase (CMP,dCTP), EC 2.7.4.14
   CMP + dCTP ⇌ CDP + dCDP  (cytosol)
   Genes: CMPK1
   Evidence: PMID 10462544, 11912132

39. nucleoside-diphosphate kinase (ATP:CDP), EC 2.7.4.6
   ATP(4-) + CDP ⇌ ADP + CTP  (cytosol)
   Genes: (NME3) or (NME7) or (NME2 and NME1) or (NME7) or (NME6) or (NME2 and NME1)

40. UMP kinase (CTP), EC 2.7.4.14
   CTP + UMP ⇌ UDP + CDP  (cytosol)
   Genes: CMPK1
   Evidence: PMID 10462544, 11912132

41. ribonucleoside-diphosphate reductase (CDP), EC 1.7.14.1
   CDP + Reduced thioredoxin → H2O + dCDP + Oxidized thioredoxin  (cytosol)
   Genes: RRM1 and RRM2
   Evidence: PMID 14729598

42. cytidylate kinase (dCMP,dGTP), EC 2.7.4.14
   dGTP + dCMP ⇌ dGDP + dCDP  (cytosol)
   Genes: CMPK1
   Evidence: PMID 10462544, 11912132

43. cytidylate kinase (dCMP,dCTP), EC 2.7.4.14
   dCMP + dCTP ⇌ 2 dCDP  (cytosol)
   Genes: CMPK1
   Evidence: PMID 10462544, 11912132

44. cytidylate kinase (dCMP,dATP), EC 2.7.4.14
   dATP + dCMP ⇌ dADP + dCDP  (cytosol)
   Genes: CMPK1
   Evidence: PMID 10462544, 11912132

45. adenylate kinase (d form), EC 2.7.4.3
   dAMP(2-) + dATP ⇌ 2 dADP  (cytosol)
   Genes: (AK5) or (AK5)
   Evidence: PMID 10215863
   Note: Inorganic triphosphate can also act as donor  This form was added for Staph based on KEGG evidence (SAB)

46. Nucleoside-diphosphate kinase (ATP:dADP), EC 2.7.4.6
   ATP(4-) + dADP ⇌ ADP + dATP  (cytosol)
   Genes: (NME3) or (NME2 and NME1) or (NME6) or (NME7) or (NME7) or (NME2 and NME1)

47. UMP kinase (dATP), EC 2.7.4.14
   dATP + UMP ⇌ UDP + dADP  (cytosol)
   Genes: CMPK1
   Evidence: PMID 10462544, 11912132

48. ATP:AMP phosphotransferase Purine metabolism EC:2.7.4.11
   ATP(4-) + dAMP(2-) ⇌ ADP + dADP  (cytosol)
   Genes: (ACAD8) or (ACAD9) or (ACADL) or (ACADM) or (ACADVL) or (ACOX1) or (ACOX3) or (AI285872.1)
   Evidence: PMID 11768308

49. 2-Deoxyadenosine 5-diphosphate:oxidized-thioredoxin 2-oxidoreductase Purine metabolism EC:1.17.4.1
   H2O + dATP + Oxidized thioredoxin ⇌ ATP(4-) + Reduced thioredoxin  (cytosol)
   Evidence: PMID 6121703, 8074691

50. ATPcytidine 5-phosphotransferase, EC 2.7.1.213, 2.7.1.48
   ATP(4-) + Cytidine → ADP + H+ + CMP  (cytosol)
   Genes: (UCK2) or (UCK1)

51. cytidylate kinase (dCMP), EC 2.7.4.13, 2.7.4.14, 2.7.4.25
   ATP(4-) + dCMP ⇌ ADP + dCDP  (cytosol)
   Genes: CMPK1

52. cytidylate kinase (dCMP,UTP), EC 2.7.4.14
   UTP + dCMP ⇌ UDP + dCDP  (cytosol)
   Genes: CMPK1
   Evidence: PMID 10462544, 11912132

53. cytidylate kinase (dCMP)(GTP)
   GTP + dCMP ⇌ GDP + dCDP  (cytosol)
   Genes: (AK5) or (AK5)
   Evidence: PMID 10215863

54. nucleoside-diphosphatase (dCDP), EC 3.6.1.6
   H2O + dCDP → H+ + phosphate + dCMP  (cytosol)

55. nucleoside-diphosphate kinase (ATP:dCDP), EC 2.7.4.6
   ATP(4-) + dCDP ⇌ ADP + dCTP  (cytosol)
   Genes: (NME3) or (NME2 and NME1) or (NME6) or (NME7) or (NME7) or (NME2 and NME1)

56. UMP kinase (dCTP), EC 2.7.4.14
   dCTP + UMP ⇌ UDP + dCDP  (cytosol)
   Genes: CMPK1
   Evidence: PMID 10462544, 11912132

57. 2-Deoxyadenosine 5-diphosphate:oxidized-thioredoxin 2-oxidoreductase Purine metabolism EC:1.17.4.1
   H2O + dCTP + Oxidized thioredoxin ⇌ CTP + Reduced thioredoxin  (cytosol)
   Evidence: PMID 6121703, 8074691

58. ribonucleoside-diphosphate reductase (ADP), EC 1.7.14.1
   ADP + Reduced thioredoxin → H2O + dADP + Oxidized thioredoxin  (cytosol)
   Genes: RRM1 and RRM2
   Evidence: PMID 14729598

59. thioredoxin reductase (NADPH), EC 1.8.1.9
   H+ + NADPH + Oxidized thioredoxin → NADP+ + Reduced thioredoxin  (cytosol)
   Genes: (TXNRD1) or (TXNRD1) or (TXNRD1) or (TXNRD1)
   Evidence: PMID 8577704, 8999974

60. ribonucleoside-diphosphate reductase (GDP), EC 1.7.14.1
   GDP + Reduced thioredoxin → H2O + dGDP + Oxidized thioredoxin  (cytosol)
   Genes: RRM1 and RRM2
   Evidence: PMID 14729598

61. deoxyguanylate kinase (dGMP:ATP), EC 2.7.4.12, 2.7.4.13, 2.7.4.8
   ATP(4-) + dGMP ⇌ ADP + dGDP  (cytosol)
   Genes: GUK1

62. Nucleoside-diphosphate kinase (ATP:dGDP), EC 2.7.4.6
   ATP(4-) + dGDP ⇌ ADP + dGTP  (cytosol)
   Genes: (NME3) or (NME2 and NME1) or (NME6) or (NME7) or (NME7) or (NME2 and NME1)

63. UMP kinase (dGTP), EC 2.7.4.14
   dGTP + UMP ⇌ UDP + dGDP  (cytosol)
   Genes: CMPK1
   Evidence: PMID 10462544, 11912132

64. 2-Deoxyadenosine 5-diphosphate:oxidized-thioredoxin 2-oxidoreductase Purine metabolism EC:1.17.4.1
   H2O + dGTP + Oxidized thioredoxin ⇌ GTP + Reduced thioredoxin  (cytosol)
   Evidence: PMID 6121703, 8074691

65. ribonucleoside-diphosphate reductase (UDP), EC 1.7.14.1
   UDP + Reduced thioredoxin → H2O + dUDP + Oxidized thioredoxin  (cytosol)
   Genes: RRM1 and RRM2
   Evidence: PMID 14729598

66. nucleoside-diphosphatase (dUDP), EC 3.6.1.6
   H2O + dUDP → H+ + phosphate + dUMP  (cytosol)
   Genes: DTYMK

67. thymidylate synthase, EC 2.1.1.45
   dUMP + 5,10-Methylenetetrahydrofolate → 7,8-Dihydrofolate + dTMP  (cytosol)
   Genes: TYMS
   Evidence: PMID 14967037, 2243092

68. dTMP kinase, EC 2.7.4.12, 2.7.4.13, 2.7.4.9
   ATP(4-) + dTMP ⇌ ADP + dTDP  (cytosol)
   Genes: DTYMK

69. nucleoside-diphosphate kinase (ATP:dTDP), EC 2.7.4.6
   ATP(4-) + dTDP ⇌ ADP + dTTP  (cytosol)
   Genes: (NME3) or (NME2 and NME1) or (NME6) or (NME7) or (NME7) or (NME2 and NME1)

70. Nucleoside-diphosphate kinase (ATP:dUDP), EC 2.7.4.6
   ATP(4-) + dUDP ⇌ ADP + dUTP  (cytosol)
   Genes: (NME3) or (NME2 and NME1) or (NME6) or (NME7) or (NME7) or (NME2 and NME1)

71. 2-Deoxyadenosine 5-diphosphate:oxidized-thioredoxin 2-oxidoreductase Purine metabolism EC:1.17.4.1
   H2O + dUTP + Oxidized thioredoxin ⇌ UTP + Reduced thioredoxin  (cytosol)
   Evidence: PMID 6121703, 8074691

72. nucleoside-diphosphate kinase (ATP:UDP), EC 2.7.4.6
   ATP(4-) + UDP ⇌ ADP + UTP  (cytosol)
   Genes: (NME3) or (NME7) or (NME2 and NME1) or (NME6) or (NME2 and NME1) or (NME7)

73. UMP kinase (UTP), EC 2.7.4.14
   UTP + UMP ⇌ 2 UDP  (cytosol)
   Genes: CMPK1
   Evidence: PMID 10462544, 11912132

74. dUTP:cytidine 5-phosphotransferase Pyrimidine metabolism EC:2.7.1.48
   Cytidine + dUTP ⇌ H+ + CMP + dUDP  (cytosol)
   Genes: HMGCR
   Evidence: PMID 11306702, 9923963

75. dUTP:uridine 5-phosphotransferase Pyrimidine metabolism EC:2.7.1.48
   Uridine + dUTP ⇌ H+ + dUDP + UMP  (cytosol)
   Evidence: PMID 11306702, 11494055, 64250, 9923963

76. UMP kinase, EC 2.7.4.14, 2.7.4.22, 2.7.4.4
   ATP(4-) + UMP ⇌ ADP + UDP  (cytosol)
   Genes: CMPK1

77. UMP kinase (GTP), EC 2.7.4.14
   GTP + UMP ⇌ UDP + GDP  (cytosol)
   Genes: CMPK1
   Evidence: PMID 10462544, 11912132

78. deoxyadenosine kinase, EC 2.7.1.76
   ATP(4-) + 2-deoxyadenosine → ADP + H+ + dAMP(2-)  (cytosol)
   Evidence: PMID 6317685
   Note: Deoxyguanosine can also act as acceptor. Possibly identical with EC 2.7.1.74 deoxycytidine kinase.

79. 5'-nucleotidase (dAMP), EC 3.1.3.5
   H2O + dAMP(2-) → phosphate + 2-deoxyadenosine  (cytosol)
   Genes: NT5C2
   Evidence: PMID 8450671
   Note: Wide specificity for 5'-nucleotides Also see EC 3.1.3.31

80. Deoxyadenosine deaminase, EC 3.5.4.4
   H2O + H+ + 2-deoxyadenosine → Ammonium + Deoxyinosine  (cytosol)
   Genes: ADA
   Evidence: PMID 12381379, 15016824

81. deoxyuridine kinase (ATP:Deoxyuridine), EC 2.7.1.21
   ATP(4-) + Deoxyuridine → ADP + H+ + dUMP  (cytosol)
   Genes: (TK1) or (TK2)
   Evidence: PMID 12535661, 9342341

82. nucleoside-diphosphate kinase (ATP:GDP), EC 2.7.4.6
   ATP(4-) + GDP ⇌ ADP + GTP  (cytosol)
   Genes: (NME3) or (NME6) or (NME2 and NME1) or (NME7) or (NME2 and NME1) or (NME7)

83. nucleoside-diphosphate kinase (ATP:dIDP), EC 2.7.4.6
   ATP(4-) + dIDP ⇌ ADP + dITP(4-)  (cytosol)
   Genes: (NME3) or (NME2 and NME1) or (NME6) or (NME7) or (NME7) or (NME2 and NME1)
   Evidence: PMID 7050910
   Note: Many nucleoside diphosphates (eight described) can act as acceptors. While many ribo- and deoxyribonucleoside triphosphates can act as donors, only ATP is chosen as a donor to minimize the number of total reactions.

84. Nucleoside triphosphate pyrophosphorylase (ditp), EC 3.6.1.19
   H2O + dITP(4-) → H+ + Diphosphate + 2'-deoxyinosine 5'-phosphate(2-)  (cytosol)
   Genes: (ITPA) or (ITPA)
   Evidence: PMID 11278832

85. 5'-nucleotidase (dIMP), EC 3.1.3.5
   H2O + 2'-deoxyinosine 5'-phosphate(2-) → phosphate + Deoxyinosine  (cytosol)
   Genes: NT5C
   Evidence: PMID 10899995
   Note: Wide specificity for 5'-nucleotides Also see EC 3.1.3.31

86. nucleoside-diphosphate kinase (ATP:IDP), EC 2.7.4.6
   ATP(4-) + IDP(3-) ⇌ ADP + ITP(3-)  (cytosol)
   Genes: (NME3) or (NME2 and NME1) or (NME6) or (NME7) or (NME7) or (NME2 and NME1)

87. Nucleoside triphosphate pyrophosphorylase (itp), EC 3.6.1.19
   H2O + ITP(3-) → H+ + Diphosphate + IMP  (cytosol)
   Genes: (ITPA) or (ITPA)
   Evidence: PMID 11278832

88. sulfate adenylyltransferase, EC 2.7.7.4
   ATP(4-) + H+ + sulfate → Diphosphate + 5'-adenylyl sulfate(2-)  (cytosol)
   Genes: (PAPSS2) or (PAPSS1)
   Evidence: PMID 11931637, 12716056

89. thymidine kinase (ATP:thymidine), EC 2.7.1.145, 2.7.1.21
   ATP(4-) + Thymidine → ADP + H+ + dTMP  (cytosol)
   Genes: (TK2) or (TK1)

90. ATP:deoxyguanosine 5-phosphotransferase Purine metabolism EC:2.7.1.113
   ATP(4-) + Deoxyguanosine → ADP + H+ + dGMP  (cytosol)
   Genes: (AA614647.1) or (CHKB) or (CPT1A) or (CPT1B) or (CPT1C) or (CPT2)
   Evidence: PMID 15748706

91. 5'-nucleotidase (dGMP), EC 3.1.3.5
   H2O + dGMP → phosphate + Deoxyguanosine  (cytosol)
   Genes: (NT5C2) or (NT5C)
   Evidence: PMID 10899995
   Note: Wide specificity for 5'-nucleotides Also see EC 3.1.3.31

92. ATP diphosphohydrolase, EC 3.6.1.5
   2 H2O + ATP(4-) → 2 H+ + AMP + 2 phosphate  (extracellular space)
   Genes: (ENTPD2) or (ENTPD2) or (ENTPD1) or (ENTPD3) or (ENTPD6) or (ENTPD5)
   Evidence: PMID 8955160, 9676430

93. ATP diphosphohydrolase, EC 3.6.1.5
   H2O + ADP(3-) → H+ + AMP + phosphate  (extracellular space)
   Genes: (ENTPD2) or (ENTPD2) or (ENTPD1) or (ENTPD3) or (ENTPD6) or (ENTPD5)
   Evidence: PMID 8955160, 9676430

94. 3',5'-bisphosphate nucleotidase, EC 3.1.3.7
   H2O + adenosine 3',5'-bismonophosphate(4-) → phosphate + AMP  (cytosol)
   Genes: BPNT1
   Evidence: PMID 10224133

95. cytidine kinase (ATP), mitochondrial, EC 2.7.1.213, 2.7.1.48
   ATP(4-) + cytidine → H+ + ADP + CMP(2-)  (mitochondrion)

96. cytidylate kinase (CMP),mitochondrial, EC 2.7.4.14, 2.7.4.25
   ATP(4-) + CMP(2-) ⇌ ADP + CDP(3-)  (mitochondrion)
   Evidence: PMID 17999954
   Note: No evidence in the mitochondrion

97. nucleoside-diphosphate kinase (ATP:CDP), mitochondrial, EC 2.7.4.6
   ATP(4-) + CDP(3-) ⇌ ADP + CTP(4-)  (mitochondrion)
   Genes: NME4
   Evidence: PMID 9099850
   Note: Many nucleoside diphosphates (eight described) can act as acceptors. While many ribo- and deoxyribonucleoside triphosphates can act as donors, only ATP is chosen as a donor to minimize the number of total reactions.

98. cytidine deaminase, nuclear, EC 3.5.4.5
   H2O + cytidine + H+ → ammonium + uridine  (nucleus)
   Genes: AICDA
   Evidence: PMID 15087440

99. cytidylate kinase (CMP),nuclear, EC 2.7.4.14
   ATP(3-) + CMP(2-) ⇌ CDP(3-) + ADP(3-)  (nucleus)
   Genes: CMPK1
   Evidence: PMID 10462544, 11912132

100. cytidylate kinase (dCMP),nuclear, EC 2.7.4.14
   ATP(3-) + dCMP(2-) ⇌ dCDP(3-) + ADP(3-)  (nucleus)
   Genes: CMPK1
   Evidence: PMID 10462544, 11912132

101. Deoxycytidine kinase, nuclear (ATP), EC 2.7.1.74
   ATP(3-) + 2'-deoxycytidine ⇌ H+ + dCMP(2-) + ADP(3-)  (nucleus)
   Genes: DCK
   Evidence: PMID 10387103, 12535661, 9342341
   Note: IT (2.7.1.74)

102. nucleoside-diphosphate kinase (ATP:dIDP), nuclear, EC 2.7.4.6
   ATP(3-) + dIDP ⇌ ADP(3-) + dITP(4-)  (nucleus)
   Genes: (NME2 and NME1) or (NME1 and NME2)
   Evidence: PMID 7050910
   Note: Many nucleoside diphosphates (eight described) can act as acceptors. While many ribo- and deoxyribonucleoside triphosphates can act as donors, only ATP is chosen as a donor to minimize the number of total reactions. . Presence in the nucleus

103. nucleoside-diphosphate kinase (ATP:GDP), nuclear, EC 2.7.4.6
   ATP(3-) + GDP(3-) ⇌ ADP(3-) + GTP(4-)  (nucleus)
   Genes: (NME2 and NME1) or (NME1 and NME2)
   Evidence: PMID 15242782
   Note: Many nucleoside diphosphates (eight described) can act as acceptors. While many ribo- and deoxyribonucleoside triphosphates can act as donors, only ATP is chosen as a donor to minimize the number of total reactions.

104. nucleoside-diphosphate kinase (ATP:UDP), nuclear, EC 2.7.4.6
   ATP(3-) + UDP(3-) ⇌ UTP(4-) + ADP(3-)  (nucleus)
   Genes: (NME2 and NME1) or (NME1 and NME2)
   Note: Many nucleoside diphosphates (eight described) can act as acceptors. While many ribo- and deoxyribonucleoside triphosphates can act as donors, only ATP is chosen as a donor to minimize the number of total reactions.

105. nucleoside-diphosphate kinase (ATP:CDP),nuclear, EC 2.7.4.6
   ATP(3-) + CDP(3-) ⇌ CTP(4-) + ADP(3-)  (nucleus)
   Genes: (NME2 and NME1) or (NME1 and NME2)
   Evidence: PMID 7050910
   Note: Many nucleoside diphosphates (eight described) can act as acceptors. While many ribo- and deoxyribonucleoside triphosphates can act as donors, only ATP is chosen as a donor to minimize the number of total reactions.. Presence in the nucleus

106. nucleoside-diphosphate kinase (ATP:dTDP), nuclear, EC 2.7.4.6
   ATP(3-) + ({[(2R,3S,5R)-3-hydroxy-5-(5-methyl-2,4-dioxo-1,2,3,4-tetrahydropyrimidin-1-yl)oxolan-2-yl]methyl phosphonato}oxy)phosphonate ⇌ ADP(3-) + dTTP  (nucleus)
   Genes: (NME2 and NME1) or (NME1 and NME2)
   Evidence: PMID 7050910
   Note: Many nucleoside diphosphates (eight described) can act as acceptors. While many ribo- and deoxyribonucleoside triphosphates can act as donors, only ATP is chosen as a donor to minimize the number of total reactions.. Presence in the nucleus

107. nucleoside-diphosphate kinase (ATP:dGDP), nuclear, EC 2.7.4.6
   ATP(3-) + dGDP(2-) ⇌ dGTP + ADP(3-)  (nucleus)
   Genes: (NME2 and NME1) or (NME1 and NME2)
   Evidence: PMID 7050910
   Note: Many nucleoside diphosphates (eight described) can act as acceptors. While many ribo- and deoxyribonucleoside triphosphates can act as donors, only ATP is chosen as a donor to minimize the number of total reactions.. Presence in the nucleus

108. nucleoside-diphosphate kinase (ATP:dUDP), nuclear, EC 2.7.4.6
   ATP(3-) + dUDP(3-) ⇌ ADP(3-) + dUTP  (nucleus)
   Genes: (NME2 and NME1) or (NME1 and NME2)
   Evidence: PMID 7050910
   Note: Many nucleoside diphosphates (eight described) can act as acceptors. While many ribo- and deoxyribonucleoside triphosphates can act as donors, only ATP is chosen as a donor to minimize the number of total reactions.. Presence in the nucleus

109. nucleoside-diphosphate kinase (ATP:dCDP), nuclear, EC 2.7.4.6
   ATP(3-) + dCDP(3-) ⇌ dCTP + ADP(3-)  (nucleus)
   Genes: (NME2 and NME1) or (NME1 and NME2)
   Evidence: PMID 7050910
   Note: Many nucleoside diphosphates (eight described) can act as acceptors. While many ribo- and deoxyribonucleoside triphosphates can act as donors, only ATP is chosen as a donor to minimize the number of total reactions.. Presence in the nucleus

110. nucleoside-diphosphate kinase (ATP:dADP), nuclear, EC 2.7.4.6
   ATP(3-) + dADP(3-) ⇌ dATP + ADP(3-)  (nucleus)
   Genes: (NME2 and NME1) or (NME1 and NME2)
   Evidence: PMID 7050910
   Note: Many nucleoside diphosphates (eight described) can act as acceptors. While many ribo- and deoxyribonucleoside triphosphates can act as donors, only ATP is chosen as a donor to minimize the number of total reactions.. Presence in the nucleus

111. nucleoside-diphosphate kinase (ATP:IDP), nuclear, EC 2.7.4.6
   ATP(3-) + IDP(3-) ⇌ ADP(3-) + ITP(3-)  (nucleus)
   Genes: (NME2 and NME1) or (NME1 and NME2)

112. UMP kinase, nuclear, EC 2.7.4.14
   ATP(3-) + UMP(2-) ⇌ UDP(3-) + ADP(3-)  (nucleus)
   Genes: CMPK1
   Evidence: PMID 10462544, 11912132

113. cytidylate kinase (dCMP,CTP),nuclear, EC 2.7.4.14
   dCMP(2-) + UTP(4-) ⇌ dCDP(3-) + UDP(3-)  (nucleus)
   Genes: CMPK1
   Evidence: PMID 10462544, 11912132

114. cytidylate kinase (dCMP,dGTP),nuclear, EC 2.7.4.14
   dGTP + dCMP(2-) ⇌ dGDP(2-) + dCDP(3-)  (nucleus)
   Genes: CMPK1
   Evidence: PMID 10462544, 11912132

115. cytidylate kinase (dCMP,dCTP),nuclear, EC 2.7.4.14
   dCMP(2-) + dCTP ⇌ 2 dCDP(3-)  (nucleus)
   Genes: CMPK1
   Evidence: PMID 10462544, 11912132

116. cytidylate kinase (dCMP,dATP),nuclear, EC 2.7.4.14
   dCMP(2-) + dATP ⇌ dCDP(3-) + dADP(3-)  (nucleus)
   Genes: CMPK1
   Evidence: PMID 10462544, 11912132

117. cytidylate kinase (CMP,dATP),nuclear, EC 2.7.4.14
   CMP(2-) + dATP ⇌ CDP(3-) + dADP(3-)  (nucleus)
   Genes: CMPK1
   Evidence: PMID 10462544, 11912132

118. cytidylate kinase (CMP,dGTP),nuclear, EC 2.7.4.14
   CMP(2-) + dGTP ⇌ CDP(3-) + dGDP(2-)  (nucleus)
   Genes: CMPK1
   Evidence: PMID 10462544, 11912132

119. cytidylate kinase (dCMP,CTP),nuclear, EC 2.7.4.14
   CTP(4-) + dCMP(2-) ⇌ CDP(3-) + dCDP(3-)  (nucleus)
   Genes: CMPK1
   Evidence: PMID 10462544, 11912132

120. cytidylate kinase (CMP),nuclear, EC 2.7.4.14
   CMP(2-) + GTP(4-) ⇌ CDP(3-) + GDP(3-)  (nucleus)
   Genes: CMPK1
   Evidence: PMID 10462544

121. cytidylate kinase (CMP,CTP),nuclear, EC 2.7.4.14
   CTP(4-) + CMP(2-) ⇌ 2 CDP(3-)  (nucleus)
   Genes: CMPK1
   Evidence: PMID 10462544, 11912132

122. cytidylate kinase (CMP,UTP),nuclear, EC 2.7.4.14
   CMP(2-) + UTP(4-) ⇌ CDP(3-) + UDP(3-)  (nucleus)
   Genes: CMPK1
   Evidence: PMID 10462544, 11912132

123. cytidylate kinase (CMP,dCTP),nuclear, EC 2.7.4.14
   CMP(2-) + dCTP ⇌ CDP(3-) + dCDP(3-)  (nucleus)
   Genes: CMPK1
   Evidence: PMID 10462544, 11912132

124. UMP kinase (CTP),nuclear, EC 2.7.4.14
   CTP(4-) + UMP(2-) ⇌ CDP(3-) + UDP(3-)  (nucleus)
   Genes: CMPK1
   Evidence: PMID 10462544, 11912132

125. Deoxycytidine kinase, nuclear (UTP), EC 2.7.1.74
   UTP(4-) + 2'-deoxycytidine ⇌ H+ + dCMP(2-) + UDP(3-)  (nucleus)
   Genes: DCK
   Evidence: PMID 10387103, 12535661, 9342341
   Note: IT (2.7.1.74)

126. cytidylate kinase (dCMP,GTP),nuclear, EC 2.7.4.14
   dCMP(2-) + GTP(4-) ⇌ dCDP(3-) + GDP(3-)  (nucleus)
   Genes: CMPK1
   Evidence: PMID 10462544, 11912132

127. UMP kinase (dCTP),nuclear, EC 2.7.4.14
   dCTP + UMP(2-) ⇌ dCDP(3-) + UDP(3-)  (nucleus)
   Genes: CMPK1
   Evidence: PMID 10462544, 11912132

128. UMP kinase (UTP),nuclear, EC 2.7.4.14
   UTP(4-) + UMP(2-) ⇌ 2 UDP(3-)  (nucleus)
   Genes: CMPK1
   Evidence: PMID 10462544, 11912132

129. UMP kinase (GTP),nuclear, EC 2.7.4.14
   GTP(4-) + UMP(2-) ⇌ UDP(3-) + GDP(3-)  (nucleus)
   Genes: CMPK1
   Evidence: PMID 10462544, 11912132

130. UMP kinase (dATP),nuclear, EC 2.7.4.14
   dATP + UMP(2-) ⇌ dADP(3-) + UDP(3-)  (nucleus)
   Genes: CMPK1
   Evidence: PMID 10462544, 11912132

131. UMP kinase (dGTP),nuclear, EC 2.7.4.14
   dGTP + UMP(2-) ⇌ dGDP(2-) + UDP(3-)  (nucleus)
   Genes: CMPK1
   Evidence: PMID 10462544, 11912132

132. dUTP diphosphatase, nuclear, EC 3.6.1.23
   H2O + dUTP → diphosphate(3-) + H+ + dUMP(2-)  (nucleus)
   Genes: DUT
   Evidence: PMID 12799180, 8631816, 9070952

133. Deoxyadenosine deaminase, extracellular, EC 3.5.4.4
   H+ + H2O + 2-deoxyadenosine → ammonium + Deoxyinosine  (extracellular space)
   Genes: ADA
   Evidence: PMID 12381379, 15016824
   Note: adenosine deaminase has been found on cell surface in human (Gonzales-Gronow et al, JBC, 2004,279,20993-20998). IT

134. Deoxycytidine kinase, mitochondrial (ATP), EC 2.7.1.74
   ATP(4-) + 2'-deoxycytidine ⇌ H+ + ADP + dCMP(2-)  (mitochondrion)
   Evidence: PMID 265735
   Note: IT (2.7.1.74)

135. deoxycytidine deaminase, nuclear, EC 3.5.4.14
   H2O + H+ + 2'-deoxycytidine → ammonium + 2'-deoxyuridine  (nucleus)
   Genes: AICDA
   Evidence: PMID 15087440

136. deoxyguanosine kinase, EC 2.7.1.113
   ATP(4-) + Deoxyguanosine → H+ + ADP + dGMP  (mitochondrion)
   Genes: (DGUOK) or (DGUOK) or (DGUOK) or (DGUOK) or (DGUOK)
   Evidence: PMID 12535661, 8692979

137. deoxyguanylate kinase (dGMP:dATP) (mitochondrial), EC 2.7.4.8
   dATP + dGMP ⇌ dADP(3-) + dGDP(2-)  (mitochondrion)
   Note: Added EC- JLR IT

138. nucleoside-diphosphate kinase (ATP:dADP), mitochondrial, EC 2.7.4.6
   ATP(4-) + dADP(3-) ⇌ ADP + dATP  (mitochondrion)
   Genes: NME4
   Evidence: PMID 9099850
   Note: Many nucleoside diphosphates (eight described) can act as acceptors. While many ribo- and deoxyribonucleoside triphosphates can act as donors, only ATP is chosen as a donor to minimize the number of total reactions.

139. nucleoside-diphosphate kinase (ATP:dGDP), mitochondrial, EC 2.7.4.6
   ATP(4-) + dGDP(2-) ⇌ ADP + dGTP  (mitochondrion)
   Genes: NME4
   Evidence: PMID 9099850
   Note: Many nucleoside diphosphates (eight described) can act as acceptors. While many ribo- and deoxyribonucleoside triphosphates can act as donors, only ATP is chosen as a donor to minimize the number of total reactions.

140. deoxyuridine phosphorylase, EC 2.4.2.1, 2.4.2.2, 2.4.2.3
   phosphate + Deoxyuridine ⇌ 2-Deoxy-D-ribose 1-phosphate + Uracil  (cytosol)
   Genes: (PNP) or (UPP2)
   Evidence: PMID 11278417, 12849978, 6087295, 9305963

141. guanosine kinase (mitochondrial), EC 2.7.1.73
   ATP(4-) + guanosine → H+ + ADP + GMP(3-)  (mitochondrion)

142. guanylate kinase (GMP:ATP), mitochondrial, EC 2.7.4.8
   ATP(4-) + GMP(3-) ⇌ ADP + GDP  (mitochondrion)
   Evidence: PMID 17727616
   Note: it. No evidence in the mitochondrion

143. guanylate cyclase, EC 4.6.1.2
   GTP → 3',5'-cyclic GMP(1-) + Diphosphate  (cytosol)
   Genes: (GUCY1A2 and GUCY1B1) or (NPR2) or (GUCY1A1 and GUCY1B2) or (GUCY2F) or (NPR2) or (GUCY2C) or (NPR1) or (GUCY1A2 and GUCY1B2) or (GUCY2D) or (GUCY1A1 and GUCY1B1)
   Evidence: PMID 10449911, 10777682, 11565546, 11851379, 1352257, 14748740, 15371450, 7601467, 7761400, 7777544, 7954658, 8838319, 9097965, 9742212

144. 3',5'-cyclic-nucleotide phosphodiesterase, EC 3.1.4.17
   H2O + 3',5'-cyclic GMP(1-) → H+ + GMP  (cytosol)
   Genes: (PDE3A) or (PDE6C) or (PDE9A) or (PDE11A) or (PDE9A) or (PDE1A) or (PDE9A) or (PDE9A) or (PDE5A) or (PDE10A) or (PDE9A) or (PDE6A and PDE6B and PDE6H) or (PDE3B) or (PDE9A) or (PDE9A) or (PDE1C) or (PDE1A) or (PDE2A) or (PDE9A) or (PDE1B) or (PDE9A) or (PDE9A) or (PDE9A) or (PDE5A) or (PDE9A) or (PDE9A) or (PDE9A) or (PDE9A) or (PDE3B) or (PDE5A) or (PDE9A) or (PDE6A and PDE6C and PDE6B and PDE6D and PDE6G) or (PDE9A)
   Evidence: PMID 10952971, 12038792, 12135876, 12154085, 12565835, 14527714, 14604994, 15147193, 15272012, 15480303, 8786098, 8884271, 9210593, 9419816, 9624146, 9716380

145. insosine kinase, mitochondrial, EC 2.7.1.73
   ATP(4-) + inosine → H+ + ADP + IMP(2-)  (mitochondrion)

146. nucleoside-diphosphatase (IDP), extracellular, EC 3.6.1.6
   H2O + IDP(3-) → H+ + phosphate + IMP(2-)  (extracellular space)
   Genes: CANT1
   Evidence: PMID 12234496, 12600208

147. nucleoside-diphosphatase (UDP), endoplasmic reticulum, EC 3.6.1.6
   H2O + UDP → H+ + phosphate + UMP  (endoplasmic reticulum)
   Evidence: PMID 10369669

148. nucleoside-diphosphatase (UDP), Golgi apparatus, EC 3.6.1.6
   UDP(3-) + H2O → H+ + phosphate + UMP(2-)  (Golgi apparatus)
   Genes: ENTPD4
   Evidence: PMID 10393803, 10858452, 9556635

149. nucleoside-diphosphatase (UTP), extracellular, EC 3.6.1.6
   H2O + UTP(4-) → H+ + phosphate + UDP(3-)  (extracellular space)
   Genes: CANT1
   Evidence: PMID 12234496, 12600208

150. nucleoside-diphosphatase (UDP), extracellular, EC 3.6.1.6
   H2O + UDP(3-) → H+ + phosphate + UMP(2-)  (extracellular space)
   Genes: CANT1
   Evidence: PMID 12600208

151. 5'-nucleotidase (UMP), extracellular, EC 3.1.3.5
   H2O + UMP(2-) → phosphate + Uridine  (extracellular space)
   Genes: NT5E
   Evidence: PMID 2840110
   Note: Wide specificity for 5'-nucleotides Also see EC 3.1.3.31

152. nucleoside-diphosphate kinase (ATP:dIDP), mitochondrial, EC 2.7.4.6
   ATP(4-) + dIDP ⇌ ADP + dITP(4-)  (mitochondrion)
   Genes: NME4
   Evidence: PMID 9099850
   Note: Many nucleoside diphosphates (eight described) can act as acceptors. While many ribo- and deoxyribonucleoside triphosphates can act as donors, only ATP is chosen as a donor to minimize the number of total reactions.

153. nucleoside-diphosphate kinase (ATP:GDP), mitochondrial, EC 2.7.4.6
   ATP(4-) + GDP ⇌ ADP + GTP  (mitochondrion)
   Genes: NME4
   Evidence: PMID 9099850
   Note: Many nucleoside diphosphates (eight described) can act as acceptors. While many ribo- and deoxyribonucleoside triphosphates can act as donors, only ATP is chosen as a donor to minimize the number of total reactions.

154. nucleoside-diphosphate kinase (ATP:dTDP), mitochondrial, EC 2.7.4.6
   ATP(4-) + dTDP ⇌ ADP + dTTP  (mitochondrion)
   Genes: NME4
   Evidence: PMID 9099850
   Note: Many nucleoside diphosphates (eight described) can act as acceptors. While many ribo- and deoxyribonucleoside triphosphates can act as donors, only ATP is chosen as a donor to minimize the number of total reactions.

155. nucleoside-diphosphate kinase (ATP:dCDP), mitochondrial, EC 2.7.4.6
   ATP(4-) + dCDP(3-) ⇌ ADP + dCTP  (mitochondrion)
   Genes: NME4
   Evidence: PMID 9099850
   Note: Many nucleoside diphosphates (eight described) can act as acceptors. While many ribo- and deoxyribonucleoside triphosphates can act as donors, only ATP is chosen as a donor to minimize the number of total reactions.

156. nucleoside-diphosphate kinase (ATP:IDP), mitochondrial, EC 2.7.4.6
   ATP(4-) + IDP(3-) ⇌ ADP + ITP(3-)  (mitochondrion)
   Genes: NME4
   Evidence: PMID 9099850

157. 5'-nucleotidase (UMP), mitochondrial, EC 3.1.3.5
   H2O + UMP(2-) → phosphate + uridine  (mitochondrion)
   Genes: NT5M
   Evidence: PMID 10899995
   Note: Wide specificity for 5'-nucleotides Also see EC 3.1.3.31

158. 5'-nucleotidase (CMP), extracellular, EC 3.1.3.5
   H2O + CMP(2-) → phosphate + Cytidine  (extracellular space)
   Genes: NT5E
   Evidence: PMID 8450671
   Note: Wide specificity for 5'-nucleotides Also see EC 3.1.3.31

159. 5'-nucleotidase (AMP), EC 3.1.3.5
   H2O + AMP → phosphate + Adenosine  (cytosol)
   Genes: (NT5C2) or (NT5C1B) or (NT5C1B)
   Evidence: PMID 11133996
   Note: Wide specificity for 5'-nucleotides Also see EC 3.1.3.31

160. 5'-nucleotidase (AMP), extracellular, EC 3.1.3.5
   H2O + AMP → Adenosine + phosphate  (extracellular space)
   Genes: NT5E
   Evidence: PMID 14578500
   Note: Wide specificity for 5'-nucleotides Also see EC 3.1.3.31

161. nucleoside-triphosphatase (GTP), EC 3.6.1.15
   H2O + GTP(4-) → H+ + phosphate + GDP(3-)  (extracellular space)
   Genes: CANT1
   Evidence: PMID 12234496, 12600208

162. nucleoside-diphosphatase (GDP), extracellular, EC 3.6.1.6
   H2O + GDP(3-) → H+ + phosphate + GMP(3-)  (extracellular space)
   Genes: CANT1
   Evidence: PMID 12234496, 12600208
   Note: EC is 3.6.1.42? NCD

163. 5'-nucleotidase (GMP), extracellular, EC 3.1.3.5
   H2O + GMP(3-) → phosphate + Guanosine  (extracellular space)
   Genes: NT5E
   Evidence: PMID 16325434
   Note: Wide specificity for 5'-nucleotides Also see EC 3.1.3.31

164. Nucleoside triphosphate pyrophosphorylase (xtp), EC 3.6.1.19
   H2O + XTP → H+ + Diphosphate + Xanthosine 5'-phosphate  (cytosol)
   Genes: (ITPA) or (ITPA)
   Evidence: PMID 11278832

165. 3',5'-cyclic-nucleotide phosphodiesterase,Golgi, EC 3.1.4.17
   H2O + 3',5'-cyclic AMP(1-) → H+ + AMP(2-)  (Golgi apparatus)
   Genes: PDE10A

166. 3',5'-cyclic-nucleotide phosphodiesterase, Golgi, EC 3.1.4.17
   H2O + 3',5'-cyclic GMP(1-) → H+ + GMP(3-)  (Golgi apparatus)
   Genes: PDE10A
   Evidence: PMID 14604994

167. 3',5'-cyclic-nucleotide phosphodiesterase, Nucleus, EC 3.1.4.17
   3',5'-cyclic GMP(1-) + H2O → H+ + GMP(3-)  (nucleus)
   Genes: PDE9A
   Evidence: PMID 12565835, 14527714, 9624146

168. thioredoxin reductase (NADPH), EC 1.8.1.9
   H+ + NADPH + Oxidized thioredoxin → NADP+ + Reduced thioredoxin  (mitochondrion)
   Genes: (TXNRD3) or (TXNRD2) or (TXNRD2) or (TXNRD2)
   Evidence: PMID 10215850, 11259642, 12705894

169. UMP kinase (mitochondrial, ATP), EC 2.7.4.14, 2.7.4.22, 2.7.4.4
   ATP(4-) + UMP(2-) ⇌ ADP + UDP(3-)  (mitochondrion)
   Evidence: PMID 17999954

170. nucleoside-diphosphate kinase (ATP:UDP), mitochondrial, EC 2.7.4.6
   ATP(4-) + UDP(3-) ⇌ ADP + UTP(4-)  (mitochondrion)
   Genes: NME4
   Evidence: PMID 9099850
   Note: Many nucleoside diphosphates (eight described) can act as acceptors. While many ribo- and deoxyribonucleoside triphosphates can act as donors, only ATP is chosen as a donor to minimize the number of total reactions.

171. deoxyuridine kinase (ATP:Deoxyuridine), mitochondrial, EC 2.7.1.21
   ATP(4-) + 2'-deoxyuridine → H+ + ADP + dUMP(2-)  (mitochondrion)
   Genes: TK2
   Evidence: PMID 12535661, 9342341

172. 5'-nucleotidase (dUMP),mitochondrial, EC 3.1.3.5
   H2O + dUMP(2-) → phosphate + 2'-deoxyuridine  (mitochondrion)
   Genes: NT5M
   Evidence: PMID 10899995
   Note: Wide specificity for 5'-nucleotides Also see EC 3.1.3.31

173. uridylate kinase (dUMP), mitochondrial, EC 2.7.4.13, 2.7.4.4, 2.7.4.9
   ATP(4-) + dUMP(2-) ⇌ ADP + dUDP(3-)  (mitochondrion)
   Evidence: PMID 17999954

174. nucleoside-diphosphate kinase (ATP:dUDP), mitochondrial, EC 2.7.4.6
   ATP(4-) + dUDP(3-) ⇌ ADP + dUTP  (mitochondrion)
   Genes: NME4
   Evidence: PMID 9099850
   Note: Many nucleoside diphosphates (eight described) can act as acceptors. While many ribo- and deoxyribonucleoside triphosphates can act as donors, only ATP is chosen as a donor to minimize the number of total reactions.

175. dUTP diphosphatase, EC 3.6.1.23
   H2O + dUTP → H+ + Diphosphate + dUMP(2-)  (mitochondrion)
   Genes: DUT
   Evidence: PMID 12799180, 8631816, 9070952

176. 5'-nucleotidase (dTMP), mitochondrial, EC 3.1.3.5
   H2O + dTMP → phosphate + Thymidine  (mitochondrion)
   Genes: NT5M
   Evidence: PMID 10899995
   Note: Wide specificity for 5'-nucleotides Also see EC 3.1.3.31

177. thymidine kinase (ATP:thymidine), EC 2.7.1.21
   ATP(4-) + Thymidine → H+ + ADP + dTMP  (mitochondrion)
   Genes: TK2
   Evidence: PMID 12535661, 9342341

Genes: AK7, AK1, AK5, AK4, AK2, AK3, ADCY6, ADCY10, ADCY3, ADCY8, ADCY2, ADCY7, ADCY1, ADCY4, ADCY9, ADCY5, ADK, NUDT5, NUDT9, PAPSS2, PAPSS1, ADSL, ADSS2, ADSS1, AMPD2, AMPD1, AMPD3, NUDT2, ENTPD2, ENTPD1, ENTPD3, ENTPD6, ENTPD5, BPNT1, CTPS1, UCK2, UCK1, AICDA, CMPK1, ADA, DCK, GUK1, DGUOK, DTYMK, TK1, TK2, PNP, UPP2, DUT, GMPR, GMPR2, GMPS, GUCY1A2, GUCY1B1, NPR2, GUCY1A1, GUCY1B2, GUCY2F, GUCY2C, NPR1, GUCY2D, IMPDH1, IMPDH2, CANT1, ENTPD4, NME3, NME6, NME2, NME1, NME7, NME4, NT5C2, NT5C, NT5M, NT5E, NT5C1B, ITPA, PDE3A, PDE4B, PDE8A, PDE1B, PDE7A, PDE4C, PDE1C, PDE4D, PDE1A, PDE3B, PDE10A, PDE4A, PDE2A, PDE7B, PDE11A, PDE8B, PDE6C, PDE9A, PDE5A, PDE6A, PDE6B, PDE6H, PDE6D, PDE6G, RRM1, RRM2, TYMS, TXNRD1, TXNRD3, TXNRD2, ACAD8, ACAD9, ACADL, ACADM, ACADVL, ACOX1, ACOX3, AI285872.1, AA614647.1, CHKB, CPT1A, CPT1B, CPT1C, CPT2, HMGCR

Subsystem: Nucleotide interconversion